Pathway: Biosynthesis of cofactors - Methylobacterium sp. AMS5 (part 2 of 2)
KEGG pathway meta01240
Organism: Methylobacterium sp. AMS5 (Prokaryotes > Bacteria > Alphaproteobacteria > Methylobacterium)
Genes are placed on KEGG's reference pathway by orthology. The organism may not use every step.

[Pimeloyl-ACP biosynthesis, BioC-BioH pathway, malonyl-ACP => pimeloyl-ACP (module M00572, partly present)]
(6) Glutaryl-[acp] methyl ester => 3-Ketopimeloyl-[acp] methyl ester. Glutaryl-[acp] methyl ester + Malonyl-[acyl-carrier protein] <=> 3-Ketopimeloyl-[acp] methyl ester + CO2 + Acyl-carrier protein (R10119, EC 2.3.1.179, 2.3.1.41). Catalysed by 3-oxoacyl-[acyl-carrier-protein] synthase I: Y590_01620; 3-oxoacyl-[acyl-carrier-protein] synthase II: Y590_01800, Y590_23270, Y590_23275.
(7) 3-Ketopimeloyl-[acp] methyl ester => 3-Hydroxypimeloyl-[acp] methyl ester. 3-Ketopimeloyl-[acp] methyl ester + NADPH + H+ <=> 3-Hydroxypimeloyl-[acp] methyl ester + NADP+ (R10120, EC 1.1.1.100). Catalysed by 3-oxoacyl-[acyl-carrier protein] reductase: Y590_00915, Y590_01790, Y590_08010, Y590_16785, Y590_23265, Y590_23505.
(8) 3-Hydroxypimeloyl-[acp] methyl ester => Enoylpimeloyl-[acp] methyl ester. 3-Hydroxypimeloyl-[acp] methyl ester <=> Enoylpimeloyl-[acp] methyl ester + H2O (R10121, EC 4.2.1.59). Catalysed by 3-hydroxyacyl-[acyl-carrier-protein] dehydratase: Y590_23280, Y590_23920.
(9) Enoylpimeloyl-[acp] methyl ester => Pimeloyl-[acyl-carrier protein] methyl ester. Enoylpimeloyl-[acp] methyl ester + NADPH + H+ <=> Pimeloyl-[acyl-carrier protein] methyl ester + NADP+ (R10122, EC 1.3.1.10). Catalysed by enoyl-[acyl-carrier protein] reductase I: Y590_01630, Y590_21450.
(10) Pimeloyl-[acyl-carrier protein] methyl ester => Pimeloyl-[acyl-carrier protein]. Reaction R09725. No gene is listed for this step.

[Tetrahydrofolate biosynthesis, mediated by ribA and trpF, GTP => THF (module M00840, partly present)]
(1) GTP => 2,5-Diamino-6-(5-phospho-D-ribosylamino)pyrimidin-4(3H)-one. Reaction R00425 (Y590_14500), as in step 1 of module M00125.
(2) 2,5-Diamino-6-(5-phospho-D-ribosylamino)pyrimidin-4(3H)-one => Dihydroneopterin phosphate. Reaction R11072. No gene is listed for this step.
(3) Dihydroneopterin phosphate => 7,8-Dihydroneopterin. Reaction R04621. No gene is listed for this step.
(4) 7,8-Dihydroneopterin => 6-(Hydroxymethyl)-7,8-dihydropterin. 7,8-Dihydroneopterin <=> Glycolaldehyde + 6-(Hydroxymethyl)-7,8-dihydropterin (R03504, EC 4.1.2.25). Catalysed by 7,8-dihydroneopterin aldolase/epimerase/oxygenase: Y590_08680.
(5) 6-(Hydroxymethyl)-7,8-dihydropterin => 6-Hydroxymethyl-7,8-dihydropterin diphosphate. ATP + 6-(Hydroxymethyl)-7,8-dihydropterin <=> AMP + 6-Hydroxymethyl-7,8-dihydropterin diphosphate (R03503, EC 2.7.6.3). Catalysed by 2-amino-4-hydroxy-6-hydroxymethyldihydropteridine diphosphokinase: Y590_08675.
(6) From the product of step 4: 6-(Hydroxymethyl)-7,8-dihydropterin => Dihydropteroate. 6-(Hydroxymethyl)-7,8-dihydropterin + 4-Aminobenzoate <=> Dihydropteroate + H2O (R03066, EC 2.5.1.15). Catalysed by dihydropteroate synthase: Y590_08685.
(7) From the product of step 5: 6-Hydroxymethyl-7,8-dihydropterin diphosphate => Dihydropteroate. 6-Hydroxymethyl-7,8-dihydropterin diphosphate + 4-Aminobenzoate <=> Diphosphate + Dihydropteroate (R03067, EC 2.5.1.15). Catalysed by dihydropteroate synthase: Y590_08685.
(8) Dihydropteroate => Dihydrofolate. ATP + Dihydropteroate + L-Glutamate <=> ADP + Orthophosphate + Dihydrofolate (R02237, EC 6.3.2.12, 6.3.2.17). Catalysed by dihydrofolate synthase / folylpolyglutamate synthase: Y590_22655.
(9) Dihydrofolate <=> Tetrahydrofolate. Tetrahydrofolate + NAD+ <=> Dihydrofolate + NADH + H+ (R00936, EC 1.5.1.3). Catalysed by dihydrofolate reductase: Y590_12755. Alternatively: Tetrahydrofolate + NADP+ <=> Dihydrofolate + NADPH + H+ (R00939, EC 1.5.1.3). Catalysed by dihydrofolate reductase: Y590_12755.

[De novo pyrimidine biosynthesis, glutamine (+ PRPP) => UMP (module M00051, partly present)]
(1) L-Glutamine => Carbamoyl phosphate. 2 ATP + L-Glutamine + HCO3- + H2O <=> 2 ADP + Orthophosphate + L-Glutamate + Carbamoyl phosphate (R00575, EC 6.3.5.5). Catalysed by carbamoyl-phosphate synthase large subunit: Y590_04535; carbamoyl-phosphate synthase small subunit: Y590_02115.
(2) Carbamoyl phosphate => N-Carbamoyl-L-aspartate. Carbamoyl phosphate + L-Aspartate <=> Orthophosphate + N-Carbamoyl-L-aspartate (R01397, EC 2.1.3.2). Catalysed by aspartate carbamoyltransferase catalytic subunit: pyrB (Y590_16200).
(3) N-Carbamoyl-L-aspartate => (S)-Dihydroorotate. (S)-Dihydroorotate + H2O <=> N-Carbamoyl-L-aspartate (R01993, EC 3.5.2.3). Catalysed by dihydroorotase: Y590_16225, Y590_21505.
(4) (S)-Dihydroorotate => Orotate. (S)-Dihydroorotate + Quinone <=> Orotate + Hydroquinone (R01868, EC 1.3.5.2). Catalysed by dihydroorotate dehydrogenase: Y590_10065.
(5) Orotate + 5-Phospho-alpha-D-ribose 1-diphosphate => Orotidine 5'-phosphate. Orotidine 5'-phosphate + Diphosphate <=> Orotate + 5-Phospho-alpha-D-ribose 1-diphosphate (R01870, EC 2.4.2.10). Catalysed by orotate phosphoribosyltransferase: Y590_15590.
(6) Orotidine 5'-phosphate => UMP. Orotidine 5'-phosphate <=> UMP + CO2 (R00965, EC 4.1.1.23). Catalysed by orotidine-5'-phosphate decarboxylase: Y590_07095.

[Thiamine biosynthesis, prokaryotes, AIR (+ DXP/glycine) => TMP/TPP (module M00895, partly present)]
(1) Sulfur-carrier protein => Adenylyl-[sulfur-carrier protein]. Reaction R07459. No gene is listed for this step.
(2) Adenylyl-[sulfur-carrier protein] => Thiocarboxy-[sulfur-carrier protein]. Reaction R07461. No gene is listed for this step.
(3) New starting compound: Glycine => Iminoglycine. Glycine + Oxygen <=> Iminoglycine + Hydrogen peroxide (R07463, EC 1.4.3.19). Catalysed by glycine oxidase: Y590_02065.
(4) 1-Deoxy-D-xylulose 5-phosphate + Iminoglycine + Thiocarboxy-[sulfur-carrier protein] => 2-[(2R,5Z)-2-Carboxy-4-methylthiazol-5(2H)-ylidene]ethyl phosphate. 1-Deoxy-D-xylulose 5-phosphate + Iminoglycine + Thiocarboxy-[sulfur-carrier protein] <=> 2-[(2R,5Z)-2-Carboxy-4-methylthiazol-5(2H)-ylidene]ethyl phosphate + Sulfur-carrier protein + 2 H2O (R10247, EC 2.8.1.10). Catalysed by thiazole synthase: thiG (Y590_02055).
(5) 2-[(2R,5Z)-2-Carboxy-4-methylthiazol-5(2H)-ylidene]ethyl phosphate => 2-(2-Carboxy-4-methylthiazol-5-yl)ethyl phosphate. Reaction R09977. No gene is listed for this step.
(6) New starting compound: Aminoimidazole ribotide => 4-Amino-2-methyl-5-(phosphooxymethyl)pyrimidine. Aminoimidazole ribotide + S-Adenosyl-L-methionine <=> 4-Amino-2-methyl-5-(phosphooxymethyl)pyrimidine + 5'-Deoxyadenosine + L-Methionine + Formate + CO (R03472, EC 4.1.99.17). Catalysed by phosphomethylpyrimidine synthase: Y590_07540.
(7) 4-Amino-2-methyl-5-(phosphooxymethyl)pyrimidine => 4-Amino-5-hydroxymethyl-2-methylpyrimidine diphosphate. ATP + 4-Amino-2-methyl-5-(phosphooxymethyl)pyrimidine <=> ADP + 4-Amino-5-hydroxymethyl-2-methylpyrimidine diphosphate (R04509, EC 2.7.4.7). Catalysed by hydroxymethylpyrimidine/phosphomethylpyrimidine kinase: Y590_22795.
(8) 4-Amino-5-hydroxymethyl-2-methylpyrimidine diphosphate + 2-(2-Carboxy-4-methylthiazol-5-yl)ethyl phosphate => Thiamin monophosphate. 4-Amino-5-hydroxymethyl-2-methylpyrimidine diphosphate + 2-(2-Carboxy-4-methylthiazol-5-yl)ethyl phosphate <=> Thiamin monophosphate + Diphosphate + CO2 (R10712, EC 2.5.1.3). Catalysed by thiamine-phosphate pyrophosphorylase: Y590_02050, Y590_11435, Y590_22800.
(9) Thiamin monophosphate => Thiamin diphosphate. ATP + Thiamin monophosphate <=> ADP + Thiamin diphosphate (R00617, EC 2.7.4.16). Catalysed by thiamine-monophosphate kinase: Y590_15425.

[Ubiquinone biosynthesis, prokaryotes, chorismate (+ polyprenyl-PP) => ubiquinol (module M00117, partly present)]
(1) Chorismate <=> 4-Hydroxybenzoate. Reaction R01302. No gene is listed for this step.
(2) 4-Hydroxybenzoate + all-trans-Polyprenyl diphosphate => 4-Hydroxy-3-polyprenylbenzoate. all-trans-Polyprenyl diphosphate + 4-Hydroxybenzoate <=> 4-Hydroxy-3-polyprenylbenzoate + Diphosphate (R05000, EC 2.5.1.39). Catalysed by 4-hydroxybenzoate polyprenyltransferase: ubiA (Y590_03430).
(3) 4-Hydroxy-3-polyprenylbenzoate => 2-Polyprenylphenol. Reaction R04985. No gene is listed for this step.
(4) 2-Polyprenylphenol => 2-Polyprenyl-6-hydroxyphenol. Reaction R08768. No gene is listed for this step.
(5) 2-Polyprenyl-6-hydroxyphenol => 2-Polyprenyl-6-methoxyphenol. 2-Polyprenyl-6-hydroxyphenol + S-Adenosyl-L-methionine <=> 2-Polyprenyl-6-methoxyphenol + S-Adenosyl-L-homocysteine (R08769, EC 2.1.1.222). Catalysed by 2-polyprenyl-6-hydroxyphenyl methylase / 3-demethylubiquinone-9 3-methyltransferase: Y590_03805.
(6) 2-Polyprenyl-6-methoxyphenol => 2-Methoxy-6-all-trans-polyprenyl-1,4-benzoquinol. 2-Polyprenyl-6-methoxyphenol + Oxygen <=> 2-Methoxy-6-all-trans-polyprenyl-1,4-benzoquinol + H2O (R12658, EC 1.14.13.-). Catalysed by 2-octaprenyl-6-methoxyphenol hydroxylase: Y590_09975, Y590_19395.
(7) 2-Methoxy-6-all-trans-polyprenyl-1,4-benzoquinol => 5-Methoxy-2-methyl-3-(all-trans-polyprenyl)benzene-1,4-diol. S-Adenosyl-L-methionine + 2-Methoxy-6-all-trans-polyprenyl-1,4-benzoquinol <=> S-Adenosyl-L-homocysteine + 5-Methoxy-2-methyl-3-(all-trans-polyprenyl)benzene-1,4-diol (R09737, EC 2.1.1.201). Catalysed by demethylmenaquinone methyltransferase / 2-methoxy-6-polyprenyl-1,4-benzoquinol methylase: Y590_19535.
(8) 5-Methoxy-2-methyl-3-(all-trans-polyprenyl)benzene-1,4-diol => 3-Demethylubiquinol. Reaction R12067. No gene is listed for this step.
(9) 3-Demethylubiquinol => Ubiquinol. S-Adenosyl-L-methionine + 3-Demethylubiquinol <=> S-Adenosyl-L-homocysteine + Ubiquinol (R12657, EC 2.1.1.64). Catalysed by 2-polyprenyl-6-hydroxyphenyl methylase / 3-demethylubiquinone-9 3-methyltransferase: Y590_03805.

[Pyridoxal phosphate biosynthesis, erythrose-4P => pyridoxal-P (module M00124, partly present)]
(1) D-Erythrose 4-phosphate <=> 4-Phospho-D-erythronate. Reaction R01825. No gene is listed for this step.
(2) 4-Phospho-D-erythronate <=> 2-Oxo-3-hydroxy-4-phosphobutanoate. Reaction R04210. No gene is listed for this step.
(3) 2-Oxo-3-hydroxy-4-phosphobutanoate <=> O-Phospho-4-hydroxy-L-threonine. O-Phospho-4-hydroxy-L-threonine + 2-Oxoglutarate <=> 2-Oxo-3-hydroxy-4-phosphobutanoate + L-Glutamate (R05085, EC 2.6.1.52). Catalysed by phosphoserine aminotransferase: Y590_02350.
(4) O-Phospho-4-hydroxy-L-threonine => 2-Amino-3-oxo-4-phosphonooxybutyrate. O-Phospho-4-hydroxy-L-threonine + NAD+ <=> 2-Amino-3-oxo-4-phosphonooxybutyrate + NADH + H+ (R05681, EC 1.1.1.262). Catalysed by 4-hydroxythreonine-4-phosphate dehydrogenase: pdxA (Y590_17960).
(5) 2-Amino-3-oxo-4-phosphonooxybutyrate => 3-Amino-2-oxopropyl phosphate. 2-Amino-3-oxo-4-phosphonooxybutyrate <=> 3-Amino-2-oxopropyl phosphate + CO2 (R07406, EC 1.1.1.262). Catalysed by 4-hydroxythreonine-4-phosphate dehydrogenase: pdxA.
(6) 3-Amino-2-oxopropyl phosphate => Pyridoxine phosphate. 3-Amino-2-oxopropyl phosphate + 1-Deoxy-D-xylulose 5-phosphate <=> Pyridoxine phosphate + Orthophosphate + 2 H2O (R05838, EC 2.6.99.2). Catalysed by pyridoxine 5-phosphate synthase: Y590_10915.
(7) Pyridoxine phosphate => Pyridoxal phosphate. Pyridoxine phosphate + Oxygen <=> Hydrogen peroxide + Pyridoxal phosphate (R00278, EC 1.4.3.5). Catalysed by pyridoxamine 5'-phosphate oxidase: Y590_21250, Y590_21465.

[Pantothenate biosynthesis, valine/L-aspartate => pantothenate (module M00119, partly present)]
(1) L-Valine <=> 3-Methyl-2-oxobutanoic acid. L-Valine + 2-Oxoglutarate <=> 3-Methyl-2-oxobutanoic acid + L-Glutamate (R01214, EC 2.6.1.42). Catalysed by branched-chain amino acid aminotransferase: Y590_12360, Y590_19420, Y590_23555.
(2) 3-Methyl-2-oxobutanoic acid => 2-Dehydropantoate. 5,10-Methylenetetrahydrofolate + 3-Methyl-2-oxobutanoic acid + H2O <=> Tetrahydrofolate + 2-Dehydropantoate (R01226, EC 2.1.2.11). Catalysed by 3-methyl-2-oxobutanoate hydroxymethyltransferase: Y590_08465.
(3) 2-Dehydropantoate => (R)-Pantoate. (R)-Pantoate + NADP+ <=> 2-Dehydropantoate + NADPH + H+ (R02472, EC 1.1.1.169). Catalysed by 2-dehydropantoate 2-reductase: Y590_10265, Y590_14215.
(4) New starting compound: L-Aspartate => beta-Alanine. Reaction R00489. No gene is listed for this step.
(5) (R)-Pantoate + beta-Alanine => Pantothenate. ATP + (R)-Pantoate + beta-Alanine <=> AMP + Diphosphate + Pantothenate (R02473, EC 6.3.2.1). Catalysed by pantoate--beta-alanine ligase: Y590_10760.

[Methanofuran biosynthesis (module M00935, partly present)]
(1) D-Glyceraldehyde 3-phosphate => (5-Formylfuran-3-yl)methyl phosphate. (5-Formylfuran-3-yl)methyl phosphate + Orthophosphate + 2 H2O <=> 2 D-Glyceraldehyde 3-phosphate (R10935, EC 4.2.3.153). Catalysed by (5-formylfuran-3-yl)methyl phosphate synthase: Y590_08835.
(2) (5-Formylfuran-3-yl)methyl phosphate => [5-(Aminomethyl)furan-3-yl]methyl phosphate. Reaction R11038. No gene is listed for this step.
(3) [5-(Aminomethyl)furan-3-yl]methyl phosphate => [5-(Aminomethyl)furan-3-yl]methyl diphosphate. [5-(Aminomethyl)furan-3-yl]methyl phosphate + ATP <=> [5-(Aminomethyl)furan-3-yl]methyl diphosphate + ADP (R11039, EC 2.7.4.31). Catalysed by 5-(aminomethyl)-3-furanmethanol phosphate kinase: Y590_08830.
(4) New starting compound: L-Tyrosine => Tyramine. Reaction R00736. No gene is listed for this step.
(5) Tyramine => gamma-Glutamyltyramine. Reaction R10902. No gene is listed for this step.
(6) [5-(Aminomethyl)furan-3-yl]methyl diphosphate + gamma-Glutamyltyramine => (4-{4-[2-(gamma-L-Glutamylamino)ethyl]phenoxymethyl}furan-2-yl)methanamine. [5-(Aminomethyl)furan-3-yl]methyl diphosphate + gamma-Glutamyltyramine <=> (4-{4-[2-(gamma-L-Glutamylamino)ethyl]phenoxymethyl}furan-2-yl)methanamine + Diphosphate (R11040, EC 2.5.1.131). Catalysed by (4-(4-[2-(gamma-L-glutamylamino)ethyl]phenoxymethyl)furan-2-yl)methanamine synthase: Y590_08795.

[Further reactions]
* Demethylmenaquinol => Menaquinol. Demethylmenaquinol + S-Adenosyl-L-methionine <=> Menaquinol + S-Adenosyl-L-homocysteine (R09736, EC 2.1.1.163). Catalysed by demethylmenaquinone methyltransferase / 2-methoxy-6-polyprenyl-1,4-benzoquinol methylase: Y590_19535.
* Coproporphyrin III => Fe-coproporphyrin III. Fe-coproporphyrin III + 2 H+ <=> Coproporphyrin III + Fe2+ (R11329, EC 4.99.1.9). Catalysed by protoporphyrin/coproporphyrin ferrochelatase: hemH.
* GDP-mannose <=> GDP-L-galactose (R00889, EC 5.1.3.18). Catalysed by GDP-D-mannose 3', 5'-epimerase: Y590_20590.
* Glycine => 5-Aminolevulinate. Succinyl-CoA + Glycine <=> 5-Aminolevulinate + CoA + CO2 (R00830, EC 2.3.1.37). Catalysed by 5-aminolevulinate synthase: Y590_09500, Y590_24550.
* Sirohydrochlorin => Siroheme. Siroheme + 2 H+ <=> Fe2+ + Sirohydrochlorin (R02864, EC 4.99.1.4). Catalysed by uroporphyrin-III C-methyltransferase / precorrin-2 dehydrogenase / sirohydrochlorin ferrochelatase: Y590_15730.
* D-Glucose 1-phosphate => UDP-glucose. UTP + D-Glucose 1-phosphate <=> Diphosphate + UDP-glucose (R00289, EC 2.7.7.9). Catalysed by UTP--glucose-1-phosphate uridylyltransferase: Y590_16005.
* UDP-glucose => UDP-glucuronate. UDP-glucose + H2O + 2 NAD+ <=> UDP-glucuronate + 2 NADH + 2 H+ (R00286, EC 1.1.1.22). Catalysed by UDPglucose 6-dehydrogenase: Y590_09060, Y590_14690.
* L-Gulonate => L-Gulono-1,4-lactone. L-Gulono-1,4-lactone + H2O <=> L-Gulonate (R02933, EC 3.1.1.17). Catalysed by gluconolactonase: Y590_02100.
* 8-Amino-7-(carboxyamino)nonanoate => Dethiobiotin. 8-Amino-7-(carboxyamino)nonanoate + ATP <=> Dethiobiotin + ADP + Orthophosphate (R12934, EC 6.3.3.3). Catalysed by dethiobiotin synthetase: Y590_11245.
* 2-Methyl-6-solanyl-1,4-benzoquinol => Plastoquinol-9. S-Adenosyl-L-methionine + 2-Methyl-6-solanyl-1,4-benzoquinol <=> S-Adenosyl-L-homocysteine + Plastoquinol-9 (R10709, EC 2.1.1.295). Catalysed by MPBQ/MSBQ methyltransferase: Y590_11650.
* Chorismate => 4-Amino-4-deoxychorismate. Chorismate + L-Glutamine <=> 4-Amino-4-deoxychorismate + L-Glutamate (R01716, EC 2.6.1.85). Catalysed by para-aminobenzoate synthetase component II: Y590_19425; para-aminobenzoate synthetase component I: Y590_19430.
* 2-Methyl-6-phytylquinol => 2,3-Dimethyl-5-phytylquinol. 2-Methyl-6-phytylquinol + S-Adenosyl-L-methionine <=> 2,3-Dimethyl-5-phytylquinol + S-Adenosyl-L-homocysteine (R07501, EC 2.1.1.295). Catalysed by MPBQ/MSBQ methyltransferase: Y590_11650.
* Phylloquinone => Phylloquinol. Phylloquinone + NADH + H+ <=> Phylloquinol + NAD+ (R03816, EC 1.6.5.2). Catalysed by NAD(P)H dehydrogenase (quinone): Y590_03410; NAD(P)H dehydrogenase (quinone): Y590_21240, Y590_21375.
* Heme => Heme O. Heme + H2O + trans,trans-Farnesyl diphosphate <=> Heme O + Diphosphate (R07411, EC 2.5.1.141). Catalysed by heme o synthase: Y590_15935.
* Heme O => Heme A. Heme O + H2O + 2 Acceptor <=> Heme A + 2 Reduced acceptor (R07412, EC 1.17.99.9). Catalysed by heme a synthase: Y590_07525.
* GTP => 7,8-Dihydroneopterin 3'-triphosphate. GTP + H2O <=> 7,8-Dihydroneopterin 3'-triphosphate + Formate (R00424, EC 3.5.4.16). Catalysed by GTP cyclohydrolase IA: Y590_10885.
* 7,8-Dihydroneopterin 3'-triphosphate => 6-Pyruvoyltetrahydropterin. 7,8-Dihydroneopterin 3'-triphosphate <=> 6-Pyruvoyltetrahydropterin + Triphosphate (R04286, EC 4.2.3.12). Catalysed by 6-pyruvoyltetrahydropterin/6-carboxytetrahydropterin synthase: Y590_05170.
* 4-Methyl-5-(2-phosphooxyethyl)thiazole + 4-Amino-5-hydroxymethyl-2-methylpyrimidine diphosphate => Thiamin monophosphate. 4-Amino-5-hydroxymethyl-2-methylpyrimidine diphosphate + 4-Methyl-5-(2-phosphooxyethyl)thiazole <=> Diphosphate + Thiamin monophosphate (R03223, EC 2.5.1.3). Catalysed by thiamine-phosphate pyrophosphorylase: Y590_02050, Y590_11435, Y590_22800.
* Menaquinone => Menaquinol. Menaquinone + H+ + NADH <=> Menaquinol + NAD+ (R02964, EC 1.6.5.2). Catalysed by NAD(P)H dehydrogenase (quinone): Y590_03410; NAD(P)H dehydrogenase (quinone): Y590_21240, Y590_21375.
* NAD+ => NADP+. ATP + NAD+ <=> ADP + NADP+ (R00104, EC 2.7.1.23). Catalysed by NAD+ kinase: ppnK (Y590_01750).
* 6-Hydroxymethyl-7,8-dihydropterin diphosphate => N-[(7,8-Dihydropterin-6-yl)methyl]-4-(beta-D-ribofuranosyl)aniline 5'-phosphate. 6-Hydroxymethyl-7,8-dihydropterin diphosphate + 4-(beta-D-Ribofuranosyl)aniline 5'-phosphate <=> N-[(7,8-Dihydropterin-6-yl)methyl]-4-(beta-D-ribofuranosyl)aniline 5'-phosphate + Diphosphate (R10339, EC 2.5.1.105). Catalysed by 7,8-dihydropterin-6-yl-methyl-4-(beta-D-ribofuranosyl)aminobenzene 5'-phosphate synthase: Y590_19565.
* Dihydrofolate <=> Folate. Dihydrofolate + NAD+ <=> Folate + NADH + H+ (R02235, EC 1.5.1.3). Catalysed by dihydrofolate reductase: Y590_12755.
* Folate => Tetrahydrofolate. Tetrahydrofolate + 2 NAD+ <=> Folate + 2 NADH + 2 H+ (R00937, EC 1.5.1.3). Catalysed by dihydrofolate reductase: Y590_12755.
* Tetrahydrofolate <=> THF-L-glutamate. ATP + Tetrahydrofolate + L-Glutamate <=> ADP + Orthophosphate + THF-L-glutamate (R00942, EC 6.3.2.17). Catalysed by dihydrofolate synthase / folylpolyglutamate synthase: Y590_22655.
* Folate => Tetrahydrofolate. Tetrahydrofolate + 2 NADP+ <=> Folate + 2 NADPH + 2 H+ (R00940, EC 1.5.1.3). Catalysed by dihydrofolate reductase: Y590_12755.
* Dihydrofolate <=> Folate. Dihydrofolate + NADP+ <=> Folate + NADPH + H+ (R02236, EC 1.5.1.3). Catalysed by dihydrofolate reductase: Y590_12755.
* UDP-glucuronate <=> UDP-D-galacturonate (R01385, EC 5.1.3.6). Catalysed by UDP-glucuronate 4-epimerase: Y590_14685.
* Thiamine => 5-(2-Hydroxyethyl)-4-methylthiazole + 4-Amino-5-hydroxymethyl-2-methylpyrimidine. Thiamine + H2O <=> 4-Amino-5-hydroxymethyl-2-methylpyrimidine + 5-(2-Hydroxyethyl)-4-methylthiazole + H+ (R02133, EC 3.5.99.2). Catalysed by thiaminase (transcriptional activator TenA): Y590_22710.
* 4-Amino-5-hydroxymethyl-2-methylpyrimidine => 4-Amino-2-methyl-5-(phosphooxymethyl)pyrimidine. ATP + 4-Amino-5-hydroxymethyl-2-methylpyrimidine <=> ADP + 4-Amino-2-methyl-5-(phosphooxymethyl)pyrimidine (R03471, EC 2.7.1.49). Catalysed by hydroxymethylpyrimidine/phosphomethylpyrimidine kinase: Y590_22795.
* Enzyme N6-(dihydrolipoyl)lysine <=> Enzyme N6-(lipoyl)lysine. Enzyme N6-(dihydrolipoyl)lysine + NAD+ <=> Enzyme N6-(lipoyl)lysine + NADH + H+ (R07618, EC 1.8.1.4). Catalysed by dihydrolipoyl dehydrogenase: Y590_07765, Y590_13460, Y590_20340.
* Pyridoxal <=> Pyridoxal phosphate. ATP + Pyridoxal <=> ADP + Pyridoxal phosphate (R00174, EC 2.7.1.35). Catalysed by pyridoxine kinase: Y590_12830.
* L-Methionine => S-Adenosyl-L-methionine. Orthophosphate + Diphosphate + S-Adenosyl-L-methionine <=> ATP + L-Methionine + H2O (R00177, EC 2.5.1.6). Catalysed by S-adenosylmethionine synthetase: Y590_16170.
* Nicotinamide => Nicotinate. Nicotinamide + H2O <=> Nicotinate + Ammonia (R01268, EC 3.5.1.19). Catalysed by nicotinamidase/pyrazinamidase: Y590_19415.
* Nicotinate => Nicotinate D-ribonucleotide. Nicotinate D-ribonucleotide + Diphosphate + ADP + Orthophosphate <=> Nicotinate + 5-Phospho-alpha-D-ribose 1-diphosphate + ATP + H2O + H+ (R01724, EC 6.3.4.21). Catalysed by nicotinate phosphoribosyltransferase: Y590_23370.
* Cob(I)alamin => Cobamide coenzyme. ATP + Cob(I)alamin <=> Triphosphate + Cobamide coenzyme (R01492, EC 2.5.1.17). Catalysed by cob(I)alamin adenosyltransferase: Y590_07205; cob(I)alamin adenosyltransferase: Y590_06730.
* Pyridoxine <=> Pyridoxine phosphate. ATP + Pyridoxine <=> ADP + Pyridoxine phosphate (R01909, EC 2.7.1.35). Catalysed by pyridoxine kinase: Y590_12830.
* 7,8-Dihydromethanopterin => 5,6,7,8-Tetrahydromethanopterin. 5,6,7,8-Tetrahydromethanopterin + NADP+ <=> 7,8-Dihydromethanopterin + H+ + NADPH (R03388, EC 1.5.1.47). Catalysed by dihydromethanopterin reductase: Y590_19545.
* L-Cysteine => [Enzyme]-S-sulfanylcysteine. [Enzyme]-cysteine + L-Cysteine <=> [Enzyme]-S-sulfanylcysteine + L-Alanine (R07460, EC 2.8.1.7). Catalysed by cysteine desulfurase: Y590_09180, Y590_19775.
* Reduced FMN => Dimethylbenzimidazole. Reduced FMN + Oxygen <=> Dimethylbenzimidazole + D-Erythrose 4-phosphate + H2O (R09083, EC 1.13.11.79). Catalysed by 5,6-dimethylbenzimidazole synthase: Y590_09565.
* 7,8-Dihydrobiopterin => Tetrahydrobiopterin. Tetrahydrobiopterin + NADP+ <=> 7,8-Dihydrobiopterin + NADPH + H+ (R11765, EC 1.5.1.3). Catalysed by dihydrofolate reductase: Y590_12755.
* THF-polyglutamate <=> THF-polyglutamate. ATP + THF-polyglutamate(n) + L-Glutamate <=> ADP + Orthophosphate + THF-polyglutamate(n+1) (R04241, EC 6.3.2.17). Catalysed by dihydrofolate synthase / folylpolyglutamate synthase: Y590_22655.

[Modules complete in this genome]
* Adenine ribonucleotide biosynthesis, IMP => ADP,ATP (M00049)
* Pyrimidine ribonucleotide biosynthesis, UMP => UDP/UTP,CDP/CTP (M00052)
* C1-unit interconversion, prokaryotes (M00140)
* NAD biosynthesis, aspartate => quinolinate => NAD (M00115)
* Glutathione biosynthesis, glutamate => glutathione (M00118)
* Coenzyme A biosynthesis, pantothenate => CoA (M00120)
* Biotin biosynthesis, pimeloyl-ACP/CoA => biotin (M00123)
* Lipoic acid biosynthesis, plants and bacteria, octanoyl-ACP => dihydrolipoyl-E2/H (M00881)
* Molybdenum cofactor biosynthesis, GTP => molybdenum cofactor (M00880)
